A KEGG organism pathway
Organism: Rickettsia prowazekii NMRC Madrid E (Prokaryotes > Bacteria > Alphaproteobacteria > Rickettsia)
Derived from the reference map by orthology, which does not show that the pathway is active here.

Interactions and regulation (reference wiring, genes placed by orthology):
  Key: -> activation, -| inhibition, => induced expression, =| repressed expression, --- binding, -+- dissociation, ..> indirect effect, -/- lost interaction, ... state change.
  H374_9260 [acrB] --- H374_8680 [tolC]
  H374_1490 [lpxA] -> KDO2-lipid A

Genes:
  H374_320: hypothetical protein [K04771; EC 3.4.21.107]
  H374_9260: Hydrophobe/amphiphile efflux-1 [K18138]
  H374_8680: hypothetical protein [K12340]
  H374_1490: Acyl-[acyl-carrier-protein]--UDP-N-acetylglucosamine O-acyltransferase [K00677; EC 2.3.1.129]

The pathway described above: Cationic antimicrobial peptide (CAMP) resistance - Rickettsia prowazekii NMRC Madrid E
KEGG pathway rpn01503
Class: Human Diseases > Drug resistance: antimicrobial
